# Metabolic pathways - Candidatus Nitrosymbiomonas proteolyticus (part 4 of 5)
KEGG pathway npy01100
Organism: Candidatus Nitrosymbiomonas proteolyticus (Prokaryotes > Bacteria > Armatimonadota > Nitrosymbiomonas)
Projected from a reference pathway through KEGG orthologs, so not all of it need apply to this organism.

Further reactions
* 5-Carboxymethyl-2-hydroxymuconate <=> 5-Carboxy-2-oxohept-3-enedioate (R04379, EC 5.3.3.10). Catalysed by 5-carboxymethyl-2-hydroxymuconate isomerase: NPRO_08710.
* 3-Aminopropanal <=> beta-Alanine. 3-Aminopropanal + NAD+ + H2O <=> beta-Alanine + NADH + H+ (R00904, EC 1.2.1.3). Catalysed by aldehyde dehydrogenase (NAD+): NPRO_12630, NPRO_19250.
* UDP-N-acetyl-alpha-D-glucosamine <=> UDP-N-acetyl-2-amino-2-deoxy-D-glucuronate. UDP-N-acetyl-alpha-D-glucosamine + 2 NAD+ + H2O <=> UDP-N-acetyl-2-amino-2-deoxy-D-glucuronate + 2 NADH + 2 H+ (R00421, EC 1.1.1.136). Catalysed by UDP-N-acetyl-D-glucosamine dehydrogenase: NPRO_05110.
* Decaprenol phosphate + UDP-N-acetyl-D-glucosamine <=> GlcNAc-pyrophosphoryldecaprenol. UDP-N-acetyl-D-glucosamine + Decaprenol phosphate <=> UMP + GlcNAc-pyrophosphoryldecaprenol (R12075, EC 2.7.8.35). Catalysed by UDP-GlcNAc:undecaprenyl-phosphate/decaprenyl-phosphate GlcNAc-1-phosphate transferase: NPRO_01480.
* 1D-myo-Inositol 3-phosphate <=> myo-Inositol. 1D-myo-Inositol 3-phosphate + H2O <=> myo-Inositol + Orthophosphate (R01187, EC 3.1.3.25). Catalysed by myo-inositol-1(or 4)-monophosphatase: NPRO_15740.
* N4-Acetylaminobutanal <=> 4-Acetamidobutanoate. N4-Acetylaminobutanal + NAD+ + H2O <=> 4-Acetamidobutanoate + NADH + H+ (R05050, EC 1.2.1.3). Catalysed by aldehyde dehydrogenase (NAD+): NPRO_12630, NPRO_19250.
* UDP-alpha-D-galactose <=> UDP-glucose. UDP-glucose <=> UDP-alpha-D-galactose (R00291, EC 5.1.3.2). Catalysed by UDP-glucose 4-epimerase: NPRO_09920, NPRO_11350.
* 1-Acyl-sn-glycerol 3-phosphate <=> Phosphatidate. Phosphatidate + CoA <=> 1-Acyl-sn-glycerol 3-phosphate + Acyl-CoA (R02241, EC 2.3.1.51). Catalysed by 1-acyl-sn-glycerol-3-phosphate acyltransferase: NPRO_08080, NPRO_11220.
* L-Proline <=> (S)-1-Pyrroline-5-carboxylate. L-Proline + Quinone <=> (S)-1-Pyrroline-5-carboxylate + Hydroquinone (R01253, EC 1.5.5.2). Catalysed by proline dehydrogenase: NPRO_17570.
* GMP <=> Guanosine. GMP + H2O <=> Guanosine + Orthophosphate (R01227, EC 3.1.3.5, 3.1.3.-). Catalysed by 5'-nucleotidase: NPRO_09370; 5'/3'-nucleotidase: NPRO_20270; 5'-nucleotidase / UDP-sugar diphosphatase: NPRO_16460; GMP/IMP 5'-nucleotidase: NPRO_09450.
* D-glycero-alpha-D-manno-Heptose 1,7-bisphosphate <=> D-glycero-alpha-D-manno-Heptose 1-phosphate. D-glycero-alpha-D-manno-Heptose 1,7-bisphosphate + H2O <=> D-glycero-alpha-D-manno-Heptose 1-phosphate + Orthophosphate (R09771, EC 3.1.3.83). Catalysed by D-glycero-D-manno-heptose 1,7-bisphosphate phosphatase: NPRO_25050.
* Phenylpyruvate <=> L-Phenylalanine. L-Phenylalanine + 2-Oxoglutarate <=> Phenylpyruvate + L-Glutamate (R00694, EC 2.6.1.1, 2.6.1.9). Catalysed by aspartate aminotransferase: NPRO_11600; histidinol-phosphate aminotransferase: NPRO_01920.
* Phosphatidate <=> CDP-diacylglycerol. CTP + Phosphatidate <=> Diphosphate + CDP-diacylglycerol (R01799, EC 2.7.7.41). Catalysed by phosphatidate cytidylyltransferase: NPRO_06490.
* O-Acetyl-L-serine + Hydrogen sulfide <=> L-Cysteine. O-Acetyl-L-serine + Hydrogen sulfide <=> L-Cysteine + Acetate (R00897, EC 2.5.1.47). Catalysed by cysteine synthase: NPRO_02390.
* Starch <=> D-Glucose 1-phosphate. Starch + Orthophosphate <=> Amylose + D-Glucose 1-phosphate (R02111, EC 2.4.1.1). Catalysed by glycogen phosphorylase: NPRO_17720.
* GDP-4-dehydro-6-deoxy-D-mannose <=> GDP-L-fucose. GDP-L-fucose + NADP+ <=> GDP-4-dehydro-6-deoxy-D-mannose + NADPH + H+ (R05692, EC 1.1.1.271). Catalysed by GDP-L-fucose synthase: NPRO_08870.
* Hexadecanoic acid <=> Palmitoyl-CoA. ATP + Hexadecanoic acid + CoA <=> AMP + Palmitoyl-CoA + Diphosphate (R01280, EC 6.2.1.3). Catalysed by long-chain-fatty-acid---CoA ligase: NPRO_06590.
* Ubiquinone + NADH + H+ => Ubiquinol + NAD+. Ubiquinone + NADH + H+ + 4 H+ <=> Ubiquinol + NAD+ + 4 H+ (R11945, EC 7.1.1.2). Catalysed by NADH-quinone oxidoreductase subunit A: NPRO_03530; NADH-quinone oxidoreductase subunit B: NPRO_18320; NADH-quinone oxidoreductase subunit C: NPRO_03540; NADH-quinone oxidoreductase subunit D: NPRO_03580; NADH-quinone oxidoreductase subunit F: NPRO_08940; NADH-quinone oxidoreductase subunit G: NPRO_09090; NADH-quinone oxidoreductase subunit H: NPRO_09080; NADH-quinone oxidoreductase subunit I: NPRO_18330; NADH-quinone oxidoreductase subunit J: NPRO_09070; NADH-quinone oxidoreductase subunit K: NPRO_09060; NADH-quinone oxidoreductase subunit L: NPRO_09050; NADH-quinone oxidoreductase subunit M: NPRO_09040; NADH-quinone oxidoreductase subunit N: NPRO_09020.
* D-Ribose 5-phosphate <=> 5-Phospho-alpha-D-ribose 1-diphosphate. ATP + D-Ribose 5-phosphate <=> AMP + 5-Phospho-alpha-D-ribose 1-diphosphate (R01049, EC 2.7.6.1). Catalysed by ribose-phosphate pyrophosphokinase: NPRO_20560.
* D-Ribose 5-phosphate + D-Glyceraldehyde 3-phosphate + L-Glutamine <=> Pyridoxal phosphate. D-Ribose 5-phosphate + D-Glyceraldehyde 3-phosphate + L-Glutamine <=> Pyridoxal phosphate + L-Glutamate + 3 H2O + Orthophosphate (R10089, EC 4.3.3.6). Catalysed by pyridoxal 5'-phosphate synthase pdxS subunit: NPRO_04600; pyridoxal 5'-phosphate synthase pdxT subunit: NPRO_02560.
* 2-Oxoadipate <=> Glutaryl-CoA. 2-Oxoadipate + CoA + NAD+ <=> Glutaryl-CoA + CO2 + NADH + H+ (R01933, EC 1.2.1.-). Catalysed by dihydrolipoyl dehydrogenase: NPRO_03600.
* Malonyl-[acyl-carrier protein] + Hexadecanoyl-[acp] <=> 3-Oxostearoyl-[acp]. Hexadecanoyl-[acp] + Malonyl-[acyl-carrier protein] <=> 3-Oxostearoyl-[acp] + Acyl-carrier protein + CO2 (R07762, EC 2.3.1.179). Catalysed by 3-oxoacyl-[acyl-carrier-protein] synthase II: NPRO_09430.
* 3-Oxostearoyl-[acp] <=> (3R)-3-Hydroxyoctadecanoyl-[acyl-carrier protein]. 3-Oxostearoyl-[acp] + NADPH + H+ <=> (3R)-3-Hydroxyoctadecanoyl-[acyl-carrier protein] + NADP+ (R07763, EC 1.1.1.100). Catalysed by 3-oxoacyl-[acyl-carrier protein] reductase: NPRO_10150, NPRO_11250, NPRO_15890.
* (3R)-3-Hydroxyoctadecanoyl-[acyl-carrier protein] <=> (2E)-Octadecenoyl-[acp]. (3R)-3-Hydroxyoctadecanoyl-[acyl-carrier protein] <=> (2E)-Octadecenoyl-[acp] + H2O (R07764, EC 2.3.1.-, 4.2.1.-). Catalysed by 3-hydroxyacyl-[acyl-carrier-protein] dehydratase: NPRO_12310.
* (2E)-Octadecenoyl-[acp] <=> Octadecanoyl-[acyl-carrier protein]. (2E)-Octadecenoyl-[acp] + NADH + H+ <=> Octadecanoyl-[acyl-carrier protein] + NAD+ (R07765, EC 1.3.1.9). Catalysed by enoyl-[acyl-carrier protein] reductase I: NPRO_03690.
* Acetoacetyl-CoA <=> Acetoacetate. Succinyl-CoA + Acetoacetate <=> Succinate + Acetoacetyl-CoA (R00410, EC 2.8.3.5). Catalysed by 3-oxoacid CoA-transferase subunit A: NPRO_05450; 3-oxoacid CoA-transferase subunit B: NPRO_10630.
* 2,5-Dichloro-4-oxohex-2-enedioate <=> 2,5-Dichloro-carboxymethylenebut-2-en-4-olide. 2,5-Dichloro-carboxymethylenebut-2-en-4-olide + H2O <=> 2,5-Dichloro-4-oxohex-2-enedioate (R06835, EC 3.1.1.45). Catalysed by carboxymethylenebutenolidase: NPRO_15700.
* L-Glutamate <=> L-Glutamine. L-Glutamine + H2O <=> L-Glutamate + Ammonia (R00256, EC 3.5.1.2, 6.3.5.5). Catalysed by carbamoyl-phosphate synthase large subunit: NPRO_20210, NPRO_20240; carbamoyl-phosphate synthase small subunit: NPRO_20200; phosphoribosylformylglycinamidine synthase subunit PurQ / glutaminase: NPRO_06250.
* 2-Oxoglutarate <=> L-Glutamate. L-Glutamate + NAD+ + H2O <=> 2-Oxoglutarate + Ammonia + NADH + H+ (R00243, EC 1.4.1.3). Catalysed by glutamate dehydrogenase (NAD(P)+): NPRO_03140, NPRO_12300.
* (4R)-4-Hydroxy-2-oxoglutarate <=> L-erythro-4-Hydroxyglutamate. L-erythro-4-Hydroxyglutamate + 2-Oxoglutarate <=> (4R)-4-Hydroxy-2-oxoglutarate + L-Glutamate (R05052, EC 2.6.1.1). Catalysed by aspartate aminotransferase: NPRO_11600.
* Glyoxylate <=> Glycolate. Glycolate + Acceptor <=> Glyoxylate + Reduced acceptor (R00476, EC 1.1.99.14). Catalysed by glycolate dehydrogenase FAD-linked subunit: NPRO_14510; glycolate dehydrogenase FAD-binding subunit: NPRO_14500; glycolate dehydrogenase iron-sulfur subunit: NPRO_14490.
* Glycine <=> L-2-Amino-3-oxobutanoic acid. Acetyl-CoA + Glycine <=> CoA + L-2-Amino-3-oxobutanoic acid (R00371, EC 2.3.1.29). Catalysed by glycine C-acetyltransferase: NPRO_05330.
* Glycine <=> L-Threonine. L-Threonine <=> Glycine + Acetaldehyde (R00751, EC 4.1.2.48). Catalysed by threonine aldolase: NPRO_18300.
* L-Threonine <=> L-2-Amino-3-oxobutanoic acid. L-Threonine + NAD+ <=> L-2-Amino-3-oxobutanoic acid + NADH + H+ (R01465, EC 1.1.1.103). Catalysed by threonine 3-dehydrogenase: NPRO_04950.
* Acetate <=> Acetyl adenylate. ATP + Acetate <=> Diphosphate + Acetyl adenylate (R00316, EC 6.2.1.1). Catalysed by acetyl-CoA synthetase: NPRO_06030.
* Acetyl adenylate <=> Acetyl-CoA. Acetyl adenylate + CoA <=> AMP + Acetyl-CoA (R00236, EC 6.2.1.1). Catalysed by acetyl-CoA synthetase: NPRO_06030.
* Acetaldehyde <=> Acetate. Acetaldehyde + NAD+ + H2O <=> Acetate + NADH + H+ (R00710, EC 1.2.1.3). Catalysed by aldehyde dehydrogenase (NAD+): NPRO_12630, NPRO_19250.
* alpha-D-Ribose 1,2-cyclic phosphate 5-phosphate <=> D-Ribose 1,5-bisphosphate. alpha-D-Ribose 1,2-cyclic phosphate 5-phosphate + H2O <=> D-Ribose 1,5-bisphosphate (R10205, EC 3.1.4.55). Catalysed by phosphoribosyl 1,2-cyclic phosphate phosphodiesterase: NPRO_04410, NPRO_06690.
* Acetyl phosphate <=> Acetate. Acetyl phosphate + H2O <=> Acetate + Orthophosphate (R00317, EC 3.6.1.7). Catalysed by acylphosphatase: NPRO_16410.
* Pyruvate <=> (S)-Lactate. (S)-Lactate + NAD+ <=> Pyruvate + NADH + H+ (R00703, EC 1.1.1.27). Catalysed by L-lactate dehydrogenase: NPRO_09470.
* Pyruvate <=> L-Cysteine. L-Cysteine + H2O <=> Hydrogen sulfide + Pyruvate + Ammonia (R00782, EC 4.4.1.1). Catalysed by cystathionine gamma-lyase: NPRO_03110.
* L-Cystine <=> Thiocysteine. L-Cystine + H2O <=> Pyruvate + Ammonia + Thiocysteine (R02408, EC 4.4.1.1). Catalysed by cystathionine gamma-lyase: NPRO_03110.
* L-Cysteate <=> 3-Sulfopyruvate. L-Cysteate + 2-Oxoglutarate <=> 3-Sulfopyruvate + L-Glutamate (R02433, EC 2.6.1.1). Catalysed by aspartate aminotransferase: NPRO_11600.
* D-Alanine <=> D-Alanyl-D-alanine. ATP + 2 D-Alanine <=> ADP + Orthophosphate + D-Alanyl-D-alanine (R01150, EC 6.3.2.4). Catalysed by D-alanine-D-alanine ligase: NPRO_22960.
* Pyruvate <=> Mercaptopyruvate. Mercaptopyruvate + Thioredoxin <=> Hydrogen sulfide + Pyruvate + Thioredoxin disulfide (R03105, EC 2.8.1.2). Catalysed by thiosulfate/3-mercaptopyruvate sulfurtransferase: NPRO_04920.
* D-Cysteine <=> Pyruvate. D-Cysteine + H2O <=> Hydrogen sulfide + Ammonia + Pyruvate (R01874, EC 4.4.1.15). Catalysed by D-cysteine desulfhydrase: NPRO_05040.
* 3-Sulfinylpyruvate <=> 3-Sulfino-L-alanine. 3-Sulfino-L-alanine + 2-Oxoglutarate <=> 3-Sulfinylpyruvate + L-Glutamate (R02619, EC 2.6.1.1). Catalysed by aspartate aminotransferase: NPRO_11600.
* L-Cysteine + [Enzyme]-cysteine <=> [Enzyme]-S-sulfanylcysteine. [Enzyme]-cysteine + L-Cysteine <=> [Enzyme]-S-sulfanylcysteine + L-Alanine (R07460, EC 2.8.1.7). Catalysed by cysteine desulfurase: NPRO_07110, NPRO_16680.
* Mercaptopyruvate <=> L-Cysteine. L-Cysteine + 2-Oxoglutarate <=> Mercaptopyruvate + Glutamate (R00896, EC 2.6.1.1). Catalysed by aspartate aminotransferase: NPRO_11600.
* Phosphoenolpyruvate <=> Pyruvate. Nucleoside triphosphate + Pyruvate <=> NDP + Phosphoenolpyruvate (R02320, EC 2.7.1.40). Catalysed by pyruvate kinase: NPRO_09200.
* Oxaloacetate <=> L-Aspartate. L-Aspartate + H2O + Oxygen <=> Oxaloacetate + Ammonia + Hydrogen peroxide (R00357, EC 1.4.3.16). Catalysed by L-aspartate oxidase: NPRO_12490.
* 2-Oxoglutarate <=> Succinyl-CoA. 2-Oxoglutarate + CoA + NAD+ <=> Succinyl-CoA + CO2 + NADH + H+ (R08549, EC 1.2.1.105). Catalysed by dihydrolipoyl dehydrogenase: NPRO_03600.
* D-Glutamate <=> D-Glutamine. D-Glutamine + H2O <=> D-Glutamate + Ammonia (R01579, EC 3.5.1.2). Catalysed by phosphoribosylformylglycinamidine synthase subunit PurQ / glutaminase: NPRO_06250.
* 5'-S-Methyl-5'-thioinosine <=> S-Methyl-5-thio-D-ribose 1-phosphate. 5'-S-Methyl-5'-thioinosine + Orthophosphate <=> Hypoxanthine + S-Methyl-5-thio-D-ribose 1-phosphate (R09668, EC 2.4.2.44). Catalysed by 5'-methylthioinosine phosphorylase: NPRO_01690.
* 4-Hydroxybutanoic acid <=> 4-Hydroxybutyryl-CoA. 4-Hydroxybutanoic acid + Acetyl-CoA <=> 4-Hydroxybutyryl-CoA + Acetate (R05336, EC 2.8.3.-). Catalysed by 4-hydroxybutyrate CoA-transferase: NPRO_21150.
* 2-Methylpropanoyl-CoA <=> 2-Methylprop-2-enoyl-CoA. 2-Methylpropanoyl-CoA + Acceptor <=> 2-Methylprop-2-enoyl-CoA + Reduced acceptor (R02661, EC 1.3.8.1). Catalysed by butyryl-CoA dehydrogenase: NPRO_24140.
* (S)-3-Hydroxyisobutyrate <=> (S)-Methylmalonate semialdehyde. (S)-3-Hydroxyisobutyrate + NAD+ <=> (S)-Methylmalonate semialdehyde + NADH + H+ (R05066, EC 1.1.1.31). Catalysed by 3-hydroxyisobutyrate dehydrogenase: NPRO_25230.
* (S)-Methylmalonate semialdehyde <=> Methylmalonate. (S)-Methylmalonate semialdehyde + NAD+ + H2O <=> Methylmalonate + NADH + H+ (R03869, EC 1.2.1.3). Catalysed by aldehyde dehydrogenase (NAD+): NPRO_12630, NPRO_19250.
* Phenylpyruvate <=> 2-Hydroxyphenylacetate. Phenylpyruvate + Oxygen <=> 2-Hydroxyphenylacetate + CO2 (R01372, EC 1.13.11.27). Catalysed by 4-hydroxyphenylpyruvate dioxygenase: NPRO_00370.
* L-Phenylalanine <=> L-Tyrosine. Tetrahydrobiopterin + L-Phenylalanine + Oxygen <=> Dihydrobiopterin + L-Tyrosine + H2O (R01795, EC 1.14.16.1). Catalysed by phenylalanine-4-hydroxylase: NPRO_18120.
* Isoquercitrin <=> Rutin. Rutin + H2O <=> Isoquercitrin + beta-L-Rhamnose (R13063, EC 3.2.1.40). Catalysed by alpha-L-rhamnosidase: NPRO_08350, NPRO_12190.
* Itaconate <=> Itaconyl-CoA. ATP + Itaconate + CoA <=> ADP + Orthophosphate + Itaconyl-CoA (R02404, EC 6.2.1.5). Catalysed by succinyl-CoA synthetase alpha subunit: NPRO_16690; succinyl-CoA synthetase beta subunit: NPRO_23400.
* D-Fructose 6-phosphate <=> D-Fructose 1,6-bisphosphate. Diphosphate + D-Fructose 6-phosphate <=> Orthophosphate + D-Fructose 1,6-bisphosphate (R00764, EC 2.7.1.90). Catalysed by ATP-dependent phosphofructokinase / diphosphate-dependent phosphofructokinase: NPRO_08960.
* D-Ribulose 5-phosphate <=> D-Ribulose. ATP + D-Ribulose <=> ADP + D-Ribulose 5-phosphate (R01526, EC 2.7.1.16). Catalysed by L-ribulokinase: NPRO_10010.
* GTP <=> Guanosine 3'-diphosphate 5'-triphosphate. ATP + GTP <=> AMP + Guanosine 3'-diphosphate 5'-triphosphate (R00429, EC 2.7.6.5). Catalysed by GTP diphosphokinase / guanosine-3',5'-bis(diphosphate) 3'-diphosphatase: NPRO_13290.
* Guanosine 3'-diphosphate 5'-triphosphate <=> Guanosine 3',5'-bis(diphosphate). Guanosine 3'-diphosphate 5'-triphosphate + H2O <=> Guanosine 3',5'-bis(diphosphate) + Orthophosphate (R03409, EC 3.6.1.11, 3.6.1.40). Catalysed by exopolyphosphatase / guanosine-5'-triphosphate,3'-diphosphate pyrophosphatase: NPRO_12410.
* Guanosine 3',5'-bis(diphosphate) <=> GDP. Guanosine 3',5'-bis(diphosphate) + H2O <=> GDP + Diphosphate (R00336, EC 3.1.7.2). Catalysed by GTP diphosphokinase / guanosine-3',5'-bis(diphosphate) 3'-diphosphatase: NPRO_13290.
* GDP <=> GTP. GTP + Pyruvate <=> GDP + Phosphoenolpyruvate (R00430, EC 2.7.1.40). Catalysed by pyruvate kinase: NPRO_09200.
* Guanine <=> GMP. GMP + Diphosphate <=> Guanine + 5-Phospho-alpha-D-ribose 1-diphosphate (R01229, EC 2.4.2.8). Catalysed by hypoxanthine phosphoribosyltransferase: NPRO_18000.
* Xanthine <=> Xanthosine 5'-phosphate. Xanthosine 5'-phosphate + Diphosphate <=> Xanthine + 5-Phospho-alpha-D-ribose 1-diphosphate (R02142, EC 2.4.2.8). Catalysed by hypoxanthine phosphoribosyltransferase: NPRO_18000.
* Xanthosine 5'-phosphate <=> Xanthosine. Xanthosine 5'-phosphate + H2O <=> Xanthosine + Orthophosphate (R02719, EC 3.1.3.5). Catalysed by 5'-nucleotidase: NPRO_09370; 5'/3'-nucleotidase: NPRO_20270; 5'-nucleotidase / UDP-sugar diphosphatase: NPRO_16460.
* dGTP <=> dGMP. dGTP + H2O <=> dGMP + Diphosphate (R01855, EC 3.6.1.-). Catalysed by XTP/dITP diphosphohydrolase: NPRO_17550.
* dGTP <=> Deoxyguanosine. dGTP + H2O <=> Deoxyguanosine + Triphosphate (R01856, EC 3.1.5.1). Catalysed by dGTPase: NPRO_01230.
* Deoxyguanosine <=> dGMP. dGMP + H2O <=> Deoxyguanosine + Orthophosphate (R01968, EC 3.1.3.5). Catalysed by 5'-nucleotidase: NPRO_09370; 5'/3'-nucleotidase: NPRO_20270; 5'-nucleotidase / UDP-sugar diphosphatase: NPRO_16460.
* Tetrahydrofolate <=> Folinic acid. Folinic acid + L-Glutamate <=> Tetrahydrofolate + N-Formyl-L-glutamate (R03189, EC 2.1.2.5). Catalysed by glutamate formiminotransferase / 5-formyltetrahydrofolate cyclo-ligase: NPRO_03700; glutamate formiminotransferase / formiminotetrahydrofolate cyclodeaminase: NPRO_15510.
* Folinic acid <=> 5,10-Methenyltetrahydrofolate. ATP + Folinic acid + H+ <=> ADP + Orthophosphate + 5,10-Methenyltetrahydrofolate (R02301, EC 6.3.3.2). Catalysed by glutamate formiminotransferase / 5-formyltetrahydrofolate cyclo-ligase: NPRO_03700; 5-formyltetrahydrofolate cyclo-ligase: NPRO_01740.
* 5,10-Methenyltetrahydrofolate <=> 5-Formiminotetrahydrofolate. 5-Formiminotetrahydrofolate + H+ <=> 5,10-Methenyltetrahydrofolate + Ammonia (R02302, EC 4.3.1.4). Catalysed by glutamate formiminotransferase / formiminotetrahydrofolate cyclodeaminase: NPRO_15510.
* Tetrahydrofolate <=> 10-Formyltetrahydrofolate. L-Methionyl-tRNA + 10-Formyltetrahydrofolate <=> Tetrahydrofolate + N-Formylmethionyl-tRNA (R03940, EC 2.1.2.9). Catalysed by methionyl-tRNA formyltransferase: NPRO_10580.
* Tetrahydrofolate <=> 5,10-Methenyltetrahydrofolate. 5'-Phosphoribosylglycinamide + 5,10-Methenyltetrahydrofolate + H2O <=> 5'-Phosphoribosyl-N-formylglycinamide + Tetrahydrofolate (R04326, EC 2.1.2.2). Catalysed by phosphoribosylglycinamide formyltransferase 1: NPRO_08070.
* Thiosulfate <=> Sulfite. Thiosulfate + Cyanide ion <=> Sulfite + Thiocyanate (R01931, EC 2.8.1.1). Catalysed by thiosulfate/3-mercaptopyruvate sulfurtransferase: NPRO_04920.
* Adenylyl sulfate <=> P1,P4-Bis(5'-adenosyl)tetraphosphate. Adenylyl sulfate + ATP <=> Sulfate + P1,P4-Bis(5'-adenosyl)tetraphosphate (R01618, EC 2.7.7.53). Catalysed by ATP adenylyltransferase: NPRO_10770.
* AMP <=> Adenine. AMP + Diphosphate <=> Adenine + 5-Phospho-alpha-D-ribose 1-diphosphate (R00190, EC 2.4.2.7). Catalysed by adenine phosphoribosyltransferase: NPRO_15170.
* P1,P4-Bis(5'-adenosyl)tetraphosphate <=> ADP. ADP + ATP <=> Orthophosphate + P1,P4-Bis(5'-adenosyl)tetraphosphate (R00126, EC 2.7.7.53). Catalysed by ATP adenylyltransferase: NPRO_10770.
* dATP <=> dADP. dATP + Pyruvate <=> dADP + Phosphoenolpyruvate (R01138, EC 2.7.1.40). Catalysed by pyruvate kinase: NPRO_09200.
* dADP <=> dAMP. ATP + dAMP <=> ADP + dADP (R01547, EC 2.7.4.3). Catalysed by adenylate kinase: NPRO_02200.
* dAMP <=> Deoxyadenosine. dAMP + H2O <=> Deoxyadenosine + Orthophosphate (R02088, EC 3.1.3.5). Catalysed by 5'-nucleotidase: NPRO_09370; 5'/3'-nucleotidase: NPRO_20270; 5'-nucleotidase / UDP-sugar diphosphatase: NPRO_16460.
* Dimethyl sulfide <=> Dimethyl sulfoxide. Dimethyl sulfide + Menaquinone + H2O <=> Dimethyl sulfoxide + Menaquinol (R09501, EC 1.8.5.3). Catalysed by anaerobic dimethyl sulfoxide reductase subunit A: NPRO_04220.
* L-Methionine <=> Methanethiol. L-Methionine + H2O <=> Methanethiol + Ammonia + 2-Oxobutanoate (R00654, EC 4.4.1.11). Catalysed by methionine-gamma-lyase: NPRO_16260.
* L-Methionine <=> L-Methionine S-oxide. L-Methionine + Thioredoxin disulfide + H2O <=> L-Methionine S-oxide + Thioredoxin (R02025, EC 1.8.4.14). Catalysed by L-methionine (R)-S-oxide reductase: NPRO_11970.
* Cob(I)yrinate a,c diamide <=> Adenosyl cobyrinate a,c diamide. Cob(I)yrinate a,c diamide + ATP <=> Adenosyl cobyrinate a,c diamide + Triphosphate (R05220, EC 2.5.1.17). Catalysed by cob(I)alamin adenosyltransferase: NPRO_18940.
* 1-(5'-Phosphoribosyl)-5-amino-4-imidazolecarboxamide <=> 5-Amino-4-imidazolecarboxyamide. 1-(5'-Phosphoribosyl)-5-amino-4-imidazolecarboxamide + Diphosphate <=> 5-Amino-4-imidazolecarboxyamide + 5-Phospho-alpha-D-ribose 1-diphosphate (R04378, EC 2.4.2.7). Catalysed by adenine phosphoribosyltransferase: NPRO_15170.
* IMP <=> Hypoxanthine. IMP + Diphosphate <=> Hypoxanthine + 5-Phospho-alpha-D-ribose 1-diphosphate (R01132, EC 2.4.2.8). Catalysed by hypoxanthine phosphoribosyltransferase: NPRO_18000.
* Dimethylallyl diphosphate <=> tRNA containing 6-isopentenyladenosine. Dimethylallyl diphosphate + tRNA adenine <=> Diphosphate + tRNA containing 6-isopentenyladenosine (R01122, EC 2.5.1.75). Catalysed by tRNA dimethylallyltransferase: NPRO_15150.
* 3-Methyl-2-oxobutanoic acid <=> [Dihydrolipoyllysine-residue (2-methylpropanoyl)transferase] S-(2-methylpropanoyl)dihydrolipoyllysine. 3-Methyl-2-oxobutanoic acid + Enzyme N6-(lipoyl)lysine <=> [Dihydrolipoyllysine-residue (2-methylpropanoyl)transferase] S-(2-methylpropanoyl)dihydrolipoyllysine + CO2 (R01701, EC 1.2.4.4). Catalysed by 2-oxoisovalerate dehydrogenase E1 component subunit alpha: NPRO_13400; 2-oxoisovalerate dehydrogenase E1 component: NPRO_05020.
* 2-Oxobutanoate <=> 2-(alpha-Hydroxypropyl)thiamine diphosphate. 2-Oxobutanoate + Thiamin diphosphate <=> 2-(alpha-Hydroxypropyl)thiamine diphosphate + CO2 (R10996, EC 1.2.4.4). Catalysed by 2-oxoisovalerate dehydrogenase E1 component subunit alpha: NPRO_13400; 2-oxoisovalerate dehydrogenase E1 component: NPRO_05020.
* 2-(alpha-Hydroxypropyl)thiamine diphosphate <=> Enzyme N6-(S-propyldihydrolipoyl)lysine. 2-(alpha-Hydroxypropyl)thiamine diphosphate + Enzyme N6-(lipoyl)lysine <=> Enzyme N6-(S-propyldihydrolipoyl)lysine + Thiamin diphosphate (R10997, EC 1.2.4.4). Catalysed by 2-oxoisovalerate dehydrogenase E1 component subunit alpha: NPRO_13400; 2-oxoisovalerate dehydrogenase E1 component: NPRO_05020.
* (S)-3-Methyl-2-oxopentanoic acid <=> [Dihydrolipoyllysine-residue (2-methylpropanoyl)transferase] S-(2-methylbutanoyl)dihydrolipoyllysine. (S)-3-Methyl-2-oxopentanoic acid + Enzyme N6-(lipoyl)lysine <=> [Dihydrolipoyllysine-residue (2-methylpropanoyl)transferase] S-(2-methylbutanoyl)dihydrolipoyllysine + CO2 (R04225, EC 1.2.4.4). Catalysed by 2-oxoisovalerate dehydrogenase E1 component subunit alpha: NPRO_13400; 2-oxoisovalerate dehydrogenase E1 component: NPRO_05020.
* alpha-D-Glucose <=> D-Fructose (R00878, EC 5.3.1.5). Catalysed by xylose isomerase: NPRO_08750.
* D-Fructose 1-phosphate <=> Glycerone phosphate. D-Fructose 1-phosphate <=> Glycerone phosphate + D-Glyceraldehyde (R02568, EC 4.1.2.13). Catalysed by fructose-bisphosphate aldolase, class I: NPRO_04530.
* D-Fructose 1-phosphate <=> D-Fructose 1,6-bisphosphate. ATP + D-Fructose 1-phosphate <=> ADP + D-Fructose 1,6-bisphosphate (R13203, EC 2.7.1.56). Catalysed by 1-phosphofructokinase: NPRO_09410.
* beta-D-Glucose <=> beta-D-Glucose 6-phosphate. ATP + beta-D-Glucose <=> ADP + beta-D-Glucose 6-phosphate (R01600, EC 2.7.1.2). Catalysed by glucokinase: NPRO_22760.
* CTP <=> CMP. CTP + H2O <=> CMP + Diphosphate (R00515, EC 3.6.1.-). Catalysed by nucleoside triphosphate pyrophosphatase: NPRO_07520.
* CMP <=> Cytidine. CMP + H2O <=> Cytidine + Orthophosphate (R00511, EC 3.1.3.5). Catalysed by 5'-nucleotidase: NPRO_09370; 5'/3'-nucleotidase: NPRO_20270; 5'-nucleotidase / UDP-sugar diphosphatase: NPRO_16460.
* Cytidine <=> Uridine. Cytidine + H2O <=> Uridine + Ammonia (R01878, EC 3.5.4.5). Catalysed by cytidine deaminase: NPRO_25340.
* Cytidine <=> Cytosine. Cytidine + Orthophosphate <=> Cytosine + alpha-D-Ribose 1-phosphate (R02296, EC 2.4.2.2). Catalysed by pyrimidine-nucleoside phosphorylase: NPRO_10540.
* CDP <=> CMP. ATP + CMP <=> ADP + CDP (R00512, EC 2.7.4.25). Catalysed by CMP/dCMP kinase: NPRO_19140.
* dUDP <=> dUMP. ATP + dUMP <=> ADP + dUDP (R02098, EC 2.7.4.9). Catalysed by dTMP kinase: NPRO_09220.
* dUMP <=> dCMP. dCMP + H2O <=> dUMP + Ammonia (R01663, EC 3.5.4.12). Catalysed by dCMP deaminase: NPRO_01470.
* Glutaryl-CoA <=> Glutaconyl-1-CoA. Glutaryl-CoA + Acceptor <=> Glutaconyl-1-CoA + Reduced acceptor (R05579, EC 1.3.99.32). Catalysed by glutaryl-CoA dehydrogenase (non-decarboxylating): NPRO_17230.
* L-Serine <=> 5,10-Methylenetetrahydromethanopterin. L-Serine + 5,6,7,8-Tetrahydromethanopterin <=> 5,10-Methylenetetrahydromethanopterin + Glycine + H2O (R09099, EC 2.1.2.1). Catalysed by glycine hydroxymethyltransferase: NPRO_16250.
* Chitobiose <=> N-Acetyl-D-glucosamine. Chitobiose + H2O <=> 2 N-Acetyl-D-glucosamine (R00022, EC 3.2.1.52). Catalysed by hexosaminidase: NPRO_05250.
* Heme <=> Heme O. Heme + H2O + trans,trans-Farnesyl diphosphate <=> Heme O + Diphosphate (R07411, EC 2.5.1.141). Catalysed by heme o synthase: NPRO_08210.
* Heme O <=> Heme A. Heme O + H2O + 2 Acceptor <=> Heme A + 2 Reduced acceptor (R07412, EC 1.17.99.9). Catalysed by heme a synthase: NPRO_14370.
* alpha-D-Ribose 1-phosphate <=> D-Ribose 5-phosphate (R01057, EC 5.4.2.7). Catalysed by phosphopentomutase: NPRO_09350.
* UMP <=> UTP. UTP + H2O <=> UMP + Diphosphate (R00662, EC 3.6.1.-). Catalysed by nucleoside triphosphate pyrophosphatase: NPRO_07520.
* UMP <=> Uridine. UMP + H2O <=> Uridine + Orthophosphate (R00963, EC 3.1.3.5). Catalysed by 5'-nucleotidase: NPRO_09370; 5'/3'-nucleotidase: NPRO_20270; 5'-nucleotidase / UDP-sugar diphosphatase: NPRO_16460.
* UMP <=> Uracil. UMP + Diphosphate <=> Uracil + 5-Phospho-alpha-D-ribose 1-diphosphate (R00966, EC 2.4.2.9). Catalysed by uracil phosphoribosyltransferase: NPRO_20580; pyrimidine operon attenuation protein / uracil phosphoribosyltransferase: NPRO_07040.
* Riboflavin <=> FMN. FMN + H2O <=> Riboflavin + Orthophosphate (R00548, EC 3.1.3.102). Catalysed by FMN hydrolase / 5-amino-6-(5-phospho-D-ribitylamino)uracil phosphatase: NPRO_00430.
* Thiamin diphosphate <=> Thiamin triphosphate. Thiamin diphosphate + ADP <=> Thiamin triphosphate + AMP (R11319, EC 2.7.4.3). Catalysed by adenylate kinase: NPRO_02200.
* Inositol 1-phosphate <=> myo-Inositol. Inositol 1-phosphate + H2O <=> myo-Inositol + Orthophosphate (R01185, EC 3.1.3.25). Catalysed by myo-inositol-1(or 4)-monophosphatase: NPRO_15740.
* 2,4,6/3,5-Pentahydroxycyclohexanone <=> 3D-3,5/4-Trihydroxycyclohexane-1,2-dione. 2,4,6/3,5-Pentahydroxycyclohexanone <=> 3D-3,5/4-Trihydroxycyclohexane-1,2-dione + H2O (R02782, EC 4.2.1.44). Catalysed by inosose dehydratase: NPRO_00300.
* 2-Polyprenyl-6-methoxy-1,4-benzoquinone <=> 2-Polyprenyl-3-methyl-6-methoxy-1,4-benzoquinone. 2-Polyprenyl-6-methoxy-1,4-benzoquinone + S-Adenosyl-L-methionine <=> 2-Polyprenyl-3-methyl-6-methoxy-1,4-benzoquinone + S-Adenosyl-L-homocysteine (R08774). Catalysed by demethylmenaquinone methyltransferase / 2-methoxy-6-polyprenyl-1,4-benzoquinol methylase: NPRO_10160.
* L-Aspartate 4-semialdehyde <=> L-Homocysteine. Hydrogen sulfide + L-Aspartate 4-semialdehyde + 2 Reduced ferredoxin + 2 H+ <=> L-Homocysteine + H2O + 2 Oxidized ferredoxin (R12505, EC 2.8.1.16). Catalysed by L-aspartate semialdehyde sulfurtransferase ferredoxin: NPRO_19030.
* meso-2,6-Diaminoheptanedioate <=> UDP-N-acetylmuramoyl-L-alanyl-gamma-D-glutamyl-meso-2,6-diaminopimelate. ATP + UDP-N-acetylmuramoyl-L-alanyl-D-glutamate + meso-2,6-Diaminoheptanedioate <=> ADP + Orthophosphate + UDP-N-acetylmuramoyl-L-alanyl-gamma-D-glutamyl-meso-2,6-diaminopimelate (R02788, EC 6.3.2.13). Catalysed by UDP-N-acetylmuramoyl-L-alanyl-D-glutamate--2,6-diaminopimelate ligase: NPRO_23020.
* UDP-N-acetylmuramoyl-L-alanyl-gamma-D-glutamyl-meso-2,6-diaminopimelate <=> UDP-N-acetylmuramoyl-L-alanyl-D-glutamyl-6-carboxy-L-lysyl-D-alanyl-D-alanine. ATP + UDP-N-acetylmuramoyl-L-alanyl-gamma-D-glutamyl-meso-2,6-diaminopimelate + D-Alanyl-D-alanine <=> ADP + Orthophosphate + UDP-N-acetylmuramoyl-L-alanyl-D-glutamyl-6-carboxy-L-lysyl-D-alanyl-D-alanine (R04617, EC 6.3.2.10). Catalysed by UDP-N-acetylmuramoyl-tripeptide--D-alanyl-D-alanine ligase: NPRO_23010.
* UDP-N-acetylmuramoyl-L-alanyl-D-glutamyl-6-carboxy-L-lysyl-D-alanyl-D-alanine <=> Undecaprenyl-diphospho-N-acetylmuramoyl-L-alanyl-D-glutamyl-meso-2,6-diaminopimeloyl-D-alanyl-D-alanine. UDP-N-acetylmuramoyl-L-alanyl-D-glutamyl-6-carboxy-L-lysyl-D-alanyl-D-alanine + di-trans,poly-cis-Undecaprenyl phosphate <=> UMP + Undecaprenyl-diphospho-N-acetylmuramoyl-L-alanyl-D-glutamyl-meso-2,6-diaminopimeloyl-D-alanyl-D-alanine (R05630, EC 2.7.8.13). Catalysed by phospho-N-acetylmuramoyl-pentapeptide-transferase: NPRO_23000.
* Undecaprenyl-diphospho-N-acetylmuramoyl-L-alanyl-D-glutamyl-meso-2,6-diaminopimeloyl-D-alanyl-D-alanine <=> Undecaprenyl-diphospho-N-acetylmuramoyl-(N-acetylglucosamine)-L-alanyl-D-glutamyl-meso-2,6-diaminopimeloyl-D-alanyl-D-alanine. Undecaprenyl-diphospho-N-acetylmuramoyl-L-alanyl-D-glutamyl-meso-2,6-diaminopimeloyl-D-alanyl-D-alanine + UDP-N-acetyl-alpha-D-glucosamine <=> Undecaprenyl-diphospho-N-acetylmuramoyl-(N-acetylglucosamine)-L-alanyl-D-glutamyl-meso-2,6-diaminopimeloyl-D-alanyl-D-alanine + UDP (R05032, EC 2.4.1.227). Catalysed by UDP-N-acetylglucosamine--N-acetylmuramyl-(pentapeptide) pyrophosphoryl-undecaprenol N-acetylglucosamine transferase: NPRO_22970.
* Sucrose <=> D-Glucose + D-Fructose. Sucrose + H2O <=> D-Fructose + D-Glucose (R00801, EC 3.2.1.20). Catalysed by alpha-glucosidase: NPRO_24720.
* D-Glucuronolactone <=> D-Glucarate. D-Glucuronolactone + NAD+ + 2 H2O <=> D-Glucarate + NADH + H+ (R02957, EC 1.2.1.3). Catalysed by aldehyde dehydrogenase (NAD+): NPRO_12630, NPRO_19250.
* 2,5-Dioxopentanoate <=> 2-Oxoglutarate. 2,5-Dioxopentanoate + NAD+ + H2O <=> 2-Oxoglutarate + NADH + H+ (R11768, EC 1.2.1.-). Catalysed by alpha-ketoglutaric semialdehyde dehydrogenase: NPRO_13730.
* L-Xylulose <=> L-Xylulose 1-phosphate. ATP + L-Xylulose <=> ADP + L-Xylulose 1-phosphate (R01902, EC 2.7.1.5). Catalysed by rhamnulokinase: NPRO_11820.
* Indole-3-acetaldehyde <=> Indole-3-acetate. Indole-3-acetaldehyde + NAD+ + H2O <=> Indole-3-acetate + NADH + H+ (R02678, EC 1.2.1.3). Catalysed by aldehyde dehydrogenase (NAD+): NPRO_12630, NPRO_19250.
* Nicotinate D-ribonucleotide <=> Nicotinate D-ribonucleoside. Nicotinate D-ribonucleotide + H2O <=> Nicotinate D-ribonucleoside + Orthophosphate (R03346, EC 3.1.3.5). Catalysed by 5'-nucleotidase: NPRO_09370; 5'/3'-nucleotidase: NPRO_20270; 5'-nucleotidase / UDP-sugar diphosphatase: NPRO_16460.
* NAD+ <=> NADP+. ATP + NAD+ <=> ADP + NADP+ (R00104, EC 2.7.1.23). Catalysed by NAD+ kinase: NPRO_13980.
* NAD+ <=> NADP+. NADPH + NAD+ + H+ <=> NADP+ + NADH + H+ (R13176, EC 7.1.1.1). Catalysed by proton-translocating NAD(P)+ transhydrogenase subunit alpha: NPRO_16550, NPRO_16560; proton-translocating NAD(P)+ transhydrogenase subunit beta: NPRO_16570.
* dGDP <=> dGTP. dGTP + Pyruvate <=> dGDP + Phosphoenolpyruvate (R01858, EC 2.7.1.40). Catalysed by pyruvate kinase: NPRO_09200.
* dGDP <=> dGMP. ATP + dGMP <=> ADP + dGDP (R02090, EC 2.7.4.8). Catalysed by guanylate kinase: NPRO_10900.
* dCDP <=> dCMP. ATP + dCMP <=> ADP + dCDP (R01665, EC 2.7.4.25). Catalysed by CMP/dCMP kinase: NPRO_19140.
